Path2Models BMID000000142509: Tryptophan metabolism
Organism: Naumovozyma castellii (strain ATCC 76901 / CBS 4309 / NBRC 1992 / NRRL Y-12630)
13 reactions and 10 genes.
The model assigns no subsystems; reactions are grouped by the KEGG pathway of their KEGG reaction, so a group may be only a fragment of its pathway. Arrows are two-way because the pipeline did not curate directions.

1. Acetyl-CoA:acetyl-CoA C-acetyltransferase, EC 2.3.1.16, 2.3.1.9
   CoA + acetoacetyl-CoA(4-) ⇌ 2 acetyl-CoA(4-)  (intracellular)
   Genes: NCAS_0C02500

2. R02670, EC 1.11.1.21, 1.11.1.6
   2 H(+) + 2 hydrogen peroxide + 2 superoxide + Cinnavalininate ⇌ 2 3-hydroxyanthranilate + 4 dioxygen  (intracellular)
   Genes: NCAS_0B02460 or NCAS_0E01190

3. L-Tryptophan:oxygen oxidoreductase (deaminating), EC 1.4.3.2
   H2O + dioxygen + L-tryptophan zwitterion ⇌ NH4(+) + hydrogen peroxide + 3-(indol-3-yl)pyruvate  (intracellular)
   Genes: NCAS_0E00670

4. L-Tryptophan:2-oxoglutarate aminotransferase, EC 2.6.1.27
   2-oxoglutarate + L-tryptophan zwitterion ⇌ 3-(indol-3-yl)pyruvate + L-glutamate  (intracellular)
   Genes: NCAS_0E00670

5. 5-Hydroxy-L-tryptophan:2-oxoglutarate aminotransferase, EC 2.6.1.27
   2-oxoglutarate + 5-hydroxy-L-tryptophan zwitterion ⇌ L-glutamate + 5-Hydroxyindolepyruvate  (intracellular)
   Genes: NCAS_0E00670

6. 3-Hydroxy-L-kynurenine:2-oxoglutarate aminotransferase, EC 2.6.1.7
   2-oxoglutarate + 3-hydroxy-L-kynurenine zwitterion ⇌ 4-(2-amino-3-hydroxyphenyl)-2,4-dioxobutanoate + L-glutamate  (intracellular)
   Genes: NCAS_0A09200

7. L-Kynurenine:2-oxoglutarate aminotransferase, EC 2.6.1.7
   2-oxoglutarate + L-kynurenine zwitterion ⇌ 4-(2-aminophenyl)-2,4-dioxobutanoate + L-glutamate  (intracellular)
   Genes: NCAS_0A09200

8. RXN-10139.c, EC 2.6.1.-, 2.6.1.99
   pyruvate + L-tryptophan zwitterion ⇌ 3-(indol-3-yl)pyruvate + L-alanine zwitterion  (intracellular)
   Genes: NCAS_0E00670

9. Indole-3-acetamide amidohydrolase, EC 3.5.1.4
   H2O + indole-3-acetamide ⇌ NH4(+) + indole-3-acetate  (intracellular)
   Genes: NCAS_0B02580

10. Indole-3-acetaldehyde:NAD+ oxidoreductase, EC 1.2.1.3
   H2O + indole-3-acetaldehyde + NAD(+) ⇌ 2 H(+) + NADH(2-) + indole-3-acetate  (intracellular)
   Genes: NCAS_0C02220 or NCAS_0E03390 or NCAS_0I00370

11. 2-oxoadipate dehydrogenase complex, EC 1.2.1.52, 1.2.4.2, 1.8.1.4, 2.3.1.61
   CoA + 2-oxoadipate(2-) + NAD(+) ⇌ NADH(2-) + CO(2) + glutaryl-CoA(5-)  (intracellular)
   Genes: NCAS_0B06520

12. 5-Hydroxyindoleacetaldehyde:NAD+ oxidoreductase, EC 1.2.1.3
   2 H(+) + NADH(2-) + (5-hydroxyindol-3-yl)acetate ⇌ (5-hydroxyindol-3-yl)acetaldehyde + H2O + NAD(+)  (intracellular)
   Genes: NCAS_0C02220 or NCAS_0E03390 or NCAS_0I00370

13. 5-hydroxyindoleacetaldehyde:oxygen oxidoreductase, EC 1.2.3.1
   H(+) + (5-hydroxyindol-3-yl)acetate + hydrogen peroxide ⇌ (5-hydroxyindol-3-yl)acetaldehyde + H2O + dioxygen  (intracellular)
   Genes: NCAS_0C02220 or NCAS_0E03390 or NCAS_0I00370